Two-component system - Clostridium botulinum F Langeland
KEGG pathway cbf02020
Organism: Clostridium botulinum F Langeland (Prokaryotes > Bacteria > Clostridia > Clostridium)
Projected from a reference pathway through KEGG orthologs, so not all of it need apply to this organism.
Class: Environmental Information Processing > Signal transduction

Two-component signal transduction systems enable bacteria to sense, respond, and adapt to changes in their environment or in their intracellular state. Each two-component system consists of a sensor protein-histidine kinase (HK) and a response regulator (RR). In the prototypical two-component pathway, the sensor HK phosphorylates its own conserved His residue in response to a signal(s) in the environment. Subsequently, the phosphoryl group of HK is transferred onto a specific Asp residue on the RR. The activated RR can then effect changes in cellular physiology, often by regulating gene expression. Two-component pathways thus often enable cells to sense and respond to stimuli by inducing changes in transcription.

Interactions and regulation (reference wiring, genes placed by orthology)
* Key: -> activation, -| inhibition, => induced expression, =| repressed expression, --- binding, -+- dissociation, ..> indirect effect, -/- lost interaction, ... state change.
* Orthophosphate is linked to CLI_2589 [phoR] (relation type not given)
* CLI_2589 [phoR] -> CLI_2590 [phoB1]/CLI_0424 [phoB1] (phosphorylation)
* CLI_0369 [cssS] -> CLI_0368 [cssR] (phosphorylation)
* CLI_0368 [cssR] => CLI_3761 [degP]
* rpoN => CLI_1971 [pilA]
* CLI_0312 [braS] -> CLI_0311 [braR] (phosphorylation)
* CLI_0311 [braR] => CLI_0313 [bceA]/CLI_1488 [bceA]; CLI_0314 [bceB]/CLI_1489 [bceB]
* CLI_1492 [yxdK]/CLI_0389 [yxdK] -> CLI_1491 [yxdJ]/CLI_0388 [yxdJ] (phosphorylation)
* CLI_1491 [yxdJ]/CLI_0388 [yxdJ] => CLI_0391 [yxdL]/CLI_1493 [yxdL]; CLI_0392 [yxdM]/CLI_1494 [yxdM]
* the complex of cheA + CLI_0523 [mcp] group (CLI_0523 [mcp], CLI_2861 [mcp], CLI_0474 [mcp], CLI_0631 [mcp], CLI_1768 [mcp], CLI_1452 [mcp], CLI_1606 [mcp], CLI_0762 [mcp], CLI_1641 [mcp], CLI_0807 [mcp], CLI_2878 [mcp], CLI_2855 [mcp], CLI_1983 [mcp], CLI_3351 [mcp], CLI_1739 [mcp], CLI_2067 [mcp]) + cheW/CLI_2795 [cheW] -> cheY/CLI_1080 [cheY]; cheB; cheV (phosphorylation)
* cheB -| CLI_0523 [mcp] group (demethylation)
* cheR -> CLI_0523 [mcp] group (methylation)
* CLI_2034 [vanSB] -> CLI_2035 [vanRB]/CLI_3525 [vanRC]/CLI_0437 [vanRC] (phosphorylation)
* CLI_2035 [vanRB]/CLI_3525 [vanRC]/CLI_0437 [vanRC] => CLI_1121 [vanY]/CLI_0689 [vanY]
* CLI_2372 [arlS] -> CLI_2373 [arlR] (phosphorylation)
* CLI_1990 [nisK]/CLI_1667 [nisK] -> CLI_1666 [nisR]/CLI_1991 [nisR] (phosphorylation)
* CLI_1666 [nisR]/CLI_1991 [nisR] => CLI_1990 [nisK]/CLI_1667 [nisK]; CLI_1666 [nisR]/CLI_1991 [nisR]; CLI_1663 [nisF]; CLI_1664 [nisE]; CLI_1665 [nisG]
* CLI_0403 [agrD]/CLI_0410 [agrD] is linked to CLI_1271 [agrC] via AIP-1/AIP-2/AIP-3
* CLI_1271 [agrC] -> CLI_1269 [agrA] (phosphorylation)
* L-Glutamine is linked to CLI_0694 [glnK] (relation type not given)
* CLI_0694 [glnK] -> CLI_0693 [glnL] (phosphorylation)
* CLI_0693 [glnL] => CLI_2858 [glsA]
* CLI_2792 [flgM] -| fliA

Genes
* CLI_2589: putative phosphate regulon sensor protein [K07636; EC 2.7.13.3]
* CLI_2590: putative phosphate regulon DNA-binding response regulator [K07658]
* CLI_0424: DNA-binding response regulator [K07658]
* pstS (CLI_2588): phosphate ABC transporter, phosphate-binding protein [K02040]
* CLI_0459: phosphate uptake ABC transporter, PhoT family, phosphate-binding protein [K02040]
* CLI_0369: sensor histidine kinase [K07650; EC 2.7.13.3]
* CLI_0368: DNA-binding response regulator [K07770]
* CLI_3761: putative protease [K04771; EC 3.4.21.107]
* CLI_2781: flagellin [K02406]
* fliC (CLI_2760): flagellin [K02406]
* CLI_2733: flagellin [K02406]
* CLI_0308: flagellin protein [K02406]
* fliA (CLI_2708): RNA polymerase sigma factor for flagellar operon FliA [K02405]
* motA-1 (CLI_2276): chemotaxis protein MotA [K02556]
* motA-2 (CLI_2719): chemotaxis MotA protein [K02556]
* CLI_1055: DNA-binding response regulator [K07668]
* dnaA (CLI_0001): chromosomal replication initiator protein DnaA [K02313]
* CLI_0313: ABC transporter, ATP-binding protein [K11631]
* CLI_1488: peptide ABC transporter, Pep4E family, ATP-binding protein [K11631]
* CLI_0314: efflux ABC transporter, permease protein [K11632]
* CLI_1489: peptide ABC transporter, Pep4E family, permease protein [K11632]
* CLI_0312: sensor histidine kinase [K19081; EC 2.7.13.3]
* CLI_0311: DNA-binding response regulator [K19082]
* CLI_1492: sensor histidine kinase [K11633; EC 2.7.13.3]
* CLI_0389: sensor histidine kinase [K11633; EC 2.7.13.3]
* CLI_1491: DNA-binding response regulator [K11634]
* CLI_0388: DNA-binding response regulator [K11634]
* CLI_0391: peptide ABC transporter, Pep4E family, ATP-binding protein [K11635]
* CLI_1493: peptide ABC transporter, Pep4E family, ATP-binding protein [K11635]
* CLI_0392: peptide ABC transporter, Pep4E family, permease protein [K11636]
* CLI_1494: peptide ABC transporter, Pep4E family, permease protein [K11636]
* CLI_2034: sensor histidine kinase [K18345; EC 2.7.13.3]
* CLI_2035: DNA-binding response regulator [K18344]
* CLI_3525: DNA-binding response regulator [K18349]
* CLI_0437: DNA-binding response regulator [K18349]
* CLI_1121: D-alanyl-D-alanine carboxypeptidase family protein [K07260; EC 3.4.17.14]
* CLI_0689: D-alanyl-D-alanine carboxypeptidase family protein [K07260; EC 3.4.17.14]
* CLI_2372: sensor histidine kinase [K18940; EC 2.7.13.3]
* CLI_2373: DNA-binding response regulator [K18941]
* CLI_1990: sensor histidine kinase [K20487; EC 2.7.13.3]
* CLI_1667: putative antibiotic transporter sensor protein [K20487; EC 2.7.13.3]
* CLI_1666: putative antibiotic transporter response regulator [K20488]
* CLI_1991: DNA-binding response regulator [K20488]
* CLI_1663: antibiotic ABC transporter, ATP-binding protein [K20490]
* CLI_1664: antibiotic ABC transporter, permease protein [K20491]
* CLI_1665: antibiotic ABC transporter, permease protein [K20492]
* spo0A (CLI_1936): sporulation transcription factor Spo0A [K07699]
* CLI_0275: malate dehydrogenase (oxaloacetate-decarboxylating) [K00027; EC 1.1.1.38]
* CLI_0318: malate dehydrogenase (oxaloacetate-decarboxylating) [K00027; EC 1.1.1.38]
* CLI_2288: putative sodium extrusion ATP-binding protein NatA [K09697; EC 7.2.2.4]
* CLI_2287: putative sodium extrusion protein NatB [K09696]
* CLI_0402: putative accessory gene regulator protein B [K07813]
* CLI_0409: putative accessory gene regulator protein B [K07813]
* CLI_0403: putative lipoprotein [K07800]
* CLI_0410: hypothetical protein [K07800]
* CLI_1271: sensor histidine kinase [K07706; EC 2.7.13.3]
* CLI_1269: DNA-binding response regulator, LytTr family [K07707]
* csrA (CLI_2787): carbon storage regulator [K03563]
* CLI_3785: putative glutamine synthetase [K01915; EC 6.3.1.2]
* CLI_2897: CoA-transferase, A subunit [K01034; EC 2.8.3.8, 2.8.3.9]
* CLI_2898: CoA-transferase, B subunit [K01035; EC 2.8.3.8, 2.8.3.9]
* CLI_3339: thiolase [K00626; EC 2.3.1.9]
* rpoN (CLI_0289): RNA polymerase sigma-54 factor [K03092]
* CLI_1971: putative pilin [K02650]
* hupS (CLI_1836): [Ni/Fe] hydrogenase, small subunit [K06282; EC 1.12.99.6]
* hupL (CLI_1835): [Ni/Fe] hydrogenase, large subunit [K06281; EC 1.12.99.6]
* cheR (CLI_2799): chemotaxis protein methyltransferase CheR [K00575; EC 2.1.1.80]
* CLI_0523: methyl-accepting chemotaxis protein [K03406]
* CLI_2861: methyl-accepting chemotaxis protein [K03406]
* CLI_0474: methyl-accepting chemotaxis protein [K03406]
* CLI_0631: methyl-accepting chemotaxis protein [K03406]
* CLI_1768: methyl-accepting chemotaxis protein [K03406]
* CLI_1452: methyl-accepting chemotaxis protein [K03406]
* CLI_1606: methyl-accepting chemotaxis protein [K03406]
* CLI_0762: methyl-accepting chemotaxis protein [K03406]
* CLI_1641: methyl-accepting chemotaxis protein [K03406]
* CLI_0807: methyl-accepting chemotaxis protein [K03406]
* CLI_2878: methyl-accepting chemotaxis protein [K03406]
* CLI_2855: methyl-accepting chemotaxis protein [K03406]
* CLI_1983: methyl-accepting chemotaxis protein [K03406]
* CLI_3351: methyl-accepting chemotaxis protein [K03406]
* CLI_1739: methyl-accepting chemotaxis protein [K03406]
* CLI_2067: methyl-accepting chemotaxis protein [K03406]
* cheW (CLI_2802): chemotaxis protein CheW [K03408]
* CLI_2795: putative chemotaxis protein CheW [K03408]
* cheA (CLI_2798): chemotaxis protein CheA [K03407; EC 2.7.13.3]
* CLI_1080: response regulator [K03413]
* cheY (CLI_2796): chemotaxis protein CheY [K03413]
* cheB (CLI_2800): protein-glutamate methylesterase CheB [K03412; EC 3.1.1.61, 3.5.1.44]
* cheV (CLI_1772): chemotaxis protein CheV [K03415]
* CLI_1435: transcriptional regulator, Crp/Fnr family [K10914]
* CLI_1045: transcriptional regulator, Crp/Fnr family [K10914]
* CLI_0694: sensor histidine kinase [K07717; EC 2.7.13.3]
* CLI_0693: response regulator [K07719]
* CLI_2858: glutaminase [K01425; EC 3.5.1.2]
* CLI_2777: putative UDP-N-acetylglucosamine 2-epimerase [K01791; EC 5.1.3.14]
* mnaA (CLI_0203): UDP-N-acetylglucosamine 2-epimerase [K01791; EC 5.1.3.14]
* CLI_2792: regulator of flagellin synthesis FlgM [K02398]
